Riboflavin metabolism in an organism or community that the file does not name
Subsystem of iCyp752 (Fxe/biomodels), a genome-scale metabolic model of an organism or community that the file does not name. It holds 9 reactions and 5 genes.
The model file names no subsystems; reactions are grouped by the subsystem or pathway that their identifiers have in BiGG, VMH, KEGG or MetaCyc, so a group may be only a fragment of its pathway.

- 3 H2O + GTP -> H+ + PPi + Formate + 2,5-Diamino-6-(5'-phosphoribosylamino)-4-pyrimidineone in the cytosol. GTP cyclohydrolase II (EC 3.5.4.25), encoded by PCC8801_3439.
- H2O + H+ + 2,5-Diamino-6-(5'-phosphoribosylamino)-4-pyrimidineone -> NH3 + 5-Amino-6--5-phosphoribosylaminouracil in the cytosol. 2,5-Diamino-6-hydroxy-4-(5-phosphoribosylamino)-pyrimidine (EC 3.5.4.26), encoded by PCC8801_1230.
- H+ + NADPH + 5-Amino-6--5-phosphoribosylaminouracil -> NADP + 5-Amino-6--5-phosphoribitylaminouracil in the cytosol. 5-amino-6-(5-phosphoribitylamino)uracil:NADP+ 1'-oxidoreductase (EC 1.1.1.193), encoded by PCC8801_1230.
- H2O + 5-Amino-6--5-phosphoribitylaminouracil -> H+ + Phosphate + 4--1-D-Ribitylamino-5-aminouracil in the cytosol. pyrimidine phosphatase (EC 3.1.3.-), no gene assigned.
- 4--1-D-Ribitylamino-5-aminouracil + 3-4-dihydroxy-2-butanone4-phosphate -> 2 H2O + H+ + Phosphate + 6-7-Dimethyl-8--1-D-ribityllumazine in the cytosol. 6,7-Dimethyl-8-(1-D-ribityl)lumazine:6,7-dimethyl-8-(1-D-ribityl) (EC 2.5.1.9), encoded by PCC8801_2472.
- 2 6-7-Dimethyl-8--1-D-ribityllumazine -> Riboflavin + 4--1-D-Ribitylamino-5-aminouracil in the cytosol. Riboflavin synthase (EC 2.5.1.9), encoded by PCC8801_1220.
- ATP + Riboflavin -> ADP + FMN in the cytosol. ATP:riboflavin 5'-phosphotransferase (EC 2.7.1.26), encoded by PCC8801_2079.
- H+ + ATP + FMN -> PPi + FAD in the cytosol. ATP:FMN adenylyltransferase (EC 2.7.7.2), encoded by PCC8801_2079.
- D-Ribulose5-phosphate -> H+ + Formate + 3-4-dihydroxy-2-butanone4-phosphate in the cytosol. 3,4-Dihydroxy-2-butanone 4-phosphate synthase (EC 4.1.99.12), encoded by PCC8801_3439.

Genes: PCC8801_1220, PCC8801_2079, PCC8801_3439, PCC8801_1230, PCC8801_2472